Model Exported from COBRA Toolbox (emilpaulitz/PCM): Water-water cycle (part 30 of 206)
Organism: an organism or community that the file does not name
4779 reactions and 70 genes.

702. photosystem II, EC 1.10.3.9
   2 H2O, water [chloroplast] + 4 H+, proton [chloroplast] + 4 Photon [chloroplast] + 2 Plastoquinone-9 [chloroplast] + 0.00847227 prot_G00024 [chloroplast] + 0.00585607 prot_G00137 [chloroplast] + 0.00852701 prot_G00232 [chloroplast] + 0.0043989 prot_G00284 [chloroplast] + 0.00411388 prot_G00503 [chloroplast] + 0.00354605 prot_G00579 [chloroplast] + 0.00334461 prot_G00816 [chloroplast] + 0.00747528 prot_G01199 [chloroplast] + 0.0106338 prot_G01365 [chloroplast] + 0.0266649 prot_G01619 [chloroplast] + 0.0118793 prot_G01706 [chloroplast] + 0.0033811 prot_G01765 [chloroplast] + 0.0167511 prot_G01767 [chloroplast] + 0.0144323 prot_P56761 [chloroplast] + 0.00342562 prot_P56779 [chloroplast] + 0.00150243 prot_P56781 [chloroplast] + 0.0025454 prot_P56782 [chloroplast] + 0.00239724 prot_P56790 [chloroplast] + 0.00163125 prot_P60129 [chloroplast] + 0.00139477 prot_P61839 [chloroplast] + 0.00161446 prot_P62095 [chloroplast] + 0.00152104 prot_P62100 [chloroplast] + 0.00138054 prot_P62109 [chloroplast] + 0.00172321 prot_P62113 [chloroplast] => O2, oxygen [chloroplast] + 4 H+, proton [thylakoidLumen] + 2 Plastoquinol-9 [chloroplast]
   Genes: ATTanz_1_CG10190 and ATTanz_1_CG10500 and ATTanz_1_CG11350 and ATTanz_1_CG11360 and ATTanz_1_1G15490 and ATTanz_1_1G42390 and ATTanz_1_1G59910 and ATTanz_1_1G70640 and ATTanz_1_2G14190 and ATTanz_1_2G29960 and ATTanz_1_3G30260 and ATTanz_1_4G14150 and ATTanz_1_5G66040 and AtCg00070 and AtCg00080 and AtCg00220 and AtCg00270 and AtCg00300 and AtCg00550 and AtCg00560 and AtCg00570 and AtCg00580 and AtCg00690 and AtCg00700

703. photosystem II, EC 1.10.3.9
   2 H2O, water [chloroplast] + 4 H+, proton [chloroplast] + 4 Photon [chloroplast] + 2 Plastoquinone-9 [chloroplast] + 0.00847227 prot_G00024 [chloroplast] + 0.00585607 prot_G00137 [chloroplast] + 0.00852701 prot_G00232 [chloroplast] + 0.0043989 prot_G00284 [chloroplast] + 0.00411388 prot_G00503 [chloroplast] + 0.00354605 prot_G00579 [chloroplast] + 0.00334461 prot_G00816 [chloroplast] + 0.00747528 prot_G01199 [chloroplast] + 0.0106338 prot_G01365 [chloroplast] + 0.0266649 prot_G01619 [chloroplast] + 0.0033811 prot_G01664 [chloroplast] + 0.0118793 prot_G01706 [chloroplast] + 0.0170967 prot_G01731 [chloroplast] + 0.0144323 prot_P56761 [chloroplast] + 0.00342562 prot_P56779 [chloroplast] + 0.00150243 prot_P56781 [chloroplast] + 0.0025454 prot_P56782 [chloroplast] + 0.00239724 prot_P56790 [chloroplast] + 0.00163125 prot_P60129 [chloroplast] + 0.00139477 prot_P61839 [chloroplast] + 0.00161446 prot_P62095 [chloroplast] + 0.00152104 prot_P62100 [chloroplast] + 0.00138054 prot_P62109 [chloroplast] + 0.00172321 prot_P62113 [chloroplast] => O2, oxygen [chloroplast] + 4 H+, proton [thylakoidLumen] + 2 Plastoquinol-9 [chloroplast]
   Genes: ATTanz_1_CG10190 and ATTanz_1_CG10500 and ATTanz_1_CG11260 and ATTanz_1_CG11450 and ATTanz_1_1G15490 and ATTanz_1_1G42390 and ATTanz_1_1G59910 and ATTanz_1_1G70640 and ATTanz_1_2G14190 and ATTanz_1_2G29960 and ATTanz_1_3G30260 and ATTanz_1_4G14150 and ATTanz_1_5G66040 and AtCg00070 and AtCg00080 and AtCg00220 and AtCg00270 and AtCg00300 and AtCg00550 and AtCg00560 and AtCg00570 and AtCg00580 and AtCg00690 and AtCg00700

704. photosystem II, EC 1.10.3.9
   2 H2O, water [chloroplast] + 4 H+, proton [chloroplast] + 4 Photon [chloroplast] + 2 Plastoquinone-9 [chloroplast] + 0.00847227 prot_G00024 [chloroplast] + 0.00585607 prot_G00137 [chloroplast] + 0.00852701 prot_G00232 [chloroplast] + 0.0043989 prot_G00284 [chloroplast] + 0.00411388 prot_G00503 [chloroplast] + 0.00354605 prot_G00579 [chloroplast] + 0.00334461 prot_G00816 [chloroplast] + 0.00747528 prot_G01199 [chloroplast] + 0.0106338 prot_G01365 [chloroplast] + 0.0266649 prot_G01619 [chloroplast] + 0.0170967 prot_G01673 [chloroplast] + 0.0118793 prot_G01706 [chloroplast] + 0.0033811 prot_G01722 [chloroplast] + 0.0144323 prot_P56761 [chloroplast] + 0.00342562 prot_P56779 [chloroplast] + 0.00150243 prot_P56781 [chloroplast] + 0.0025454 prot_P56782 [chloroplast] + 0.00239724 prot_P56790 [chloroplast] + 0.00163125 prot_P60129 [chloroplast] + 0.00139477 prot_P61839 [chloroplast] + 0.00161446 prot_P62095 [chloroplast] + 0.00152104 prot_P62100 [chloroplast] + 0.00138054 prot_P62109 [chloroplast] + 0.00172321 prot_P62113 [chloroplast] => O2, oxygen [chloroplast] + 4 H+, proton [thylakoidLumen] + 2 Plastoquinol-9 [chloroplast]
   Genes: ATTanz_1_CG10190 and ATTanz_1_CG10500 and ATTanz_1_CG11250 and ATTanz_1_CG11460 and ATTanz_1_1G15490 and ATTanz_1_1G42390 and ATTanz_1_1G59910 and ATTanz_1_1G70640 and ATTanz_1_2G14190 and ATTanz_1_2G29960 and ATTanz_1_3G30260 and ATTanz_1_4G14150 and ATTanz_1_5G66040 and AtCg00070 and AtCg00080 and AtCg00220 and AtCg00270 and AtCg00300 and AtCg00550 and AtCg00560 and AtCg00570 and AtCg00580 and AtCg00690 and AtCg00700

705. photosystem II, EC 1.10.3.9
   2 H2O, water [chloroplast] + 4 H+, proton [chloroplast] + 4 Photon [chloroplast] + 2 Plastoquinone-9 [chloroplast] + 0.00847227 prot_G00024 [chloroplast] + 0.00585607 prot_G00137 [chloroplast] + 0.00852701 prot_G00232 [chloroplast] + 0.0043989 prot_G00284 [chloroplast] + 0.00411388 prot_G00503 [chloroplast] + 0.00354605 prot_G00579 [chloroplast] + 0.00334461 prot_G00816 [chloroplast] + 0.00747528 prot_G01199 [chloroplast] + 0.0106338 prot_G01365 [chloroplast] + 0.0170967 prot_G01673 [chloroplast] + 0.0033811 prot_G01684 [chloroplast] + 0.0266649 prot_G01698 [chloroplast] + 0.0118793 prot_G01726 [chloroplast] + 0.0144323 prot_P56761 [chloroplast] + 0.00342562 prot_P56779 [chloroplast] + 0.00150243 prot_P56781 [chloroplast] + 0.0025454 prot_P56782 [chloroplast] + 0.00239724 prot_P56790 [chloroplast] + 0.00163125 prot_P60129 [chloroplast] + 0.00139477 prot_P61839 [chloroplast] + 0.00161446 prot_P62095 [chloroplast] + 0.00152104 prot_P62100 [chloroplast] + 0.00138054 prot_P62109 [chloroplast] + 0.00172321 prot_P62113 [chloroplast] => O2, oxygen [chloroplast] + 4 H+, proton [thylakoidLumen] + 2 Plastoquinol-9 [chloroplast]
   Genes: ATTanz_1_CG10040 and ATTanz_1_CG10540 and ATTanz_1_CG11250 and ATTanz_1_CG11570 and ATTanz_1_1G15490 and ATTanz_1_1G42390 and ATTanz_1_1G59910 and ATTanz_1_1G70640 and ATTanz_1_2G14190 and ATTanz_1_2G29960 and ATTanz_1_3G30260 and ATTanz_1_4G14150 and ATTanz_1_5G66040 and AtCg00070 and AtCg00080 and AtCg00220 and AtCg00270 and AtCg00300 and AtCg00550 and AtCg00560 and AtCg00570 and AtCg00580 and AtCg00690 and AtCg00700

706. photosystem II, EC 1.10.3.9
   2 H2O, water [chloroplast] + 4 H+, proton [chloroplast] + 4 Photon [chloroplast] + 2 Plastoquinone-9 [chloroplast] + 0.00847227 prot_G00024 [chloroplast] + 0.00585607 prot_G00137 [chloroplast] + 0.00852701 prot_G00232 [chloroplast] + 0.0043989 prot_G00284 [chloroplast] + 0.00411388 prot_G00503 [chloroplast] + 0.00354605 prot_G00579 [chloroplast] + 0.00334461 prot_G00816 [chloroplast] + 0.00747528 prot_G01199 [chloroplast] + 0.0106338 prot_G01365 [chloroplast] + 0.0106965 prot_G01588 [chloroplast] + 0.0033811 prot_G01636 [chloroplast] + 0.0266649 prot_G01698 [chloroplast] + 0.0170967 prot_G01731 [chloroplast] + 0.0144323 prot_P56761 [chloroplast] + 0.00342562 prot_P56779 [chloroplast] + 0.00150243 prot_P56781 [chloroplast] + 0.0025454 prot_P56782 [chloroplast] + 0.00239724 prot_P56790 [chloroplast] + 0.00163125 prot_P60129 [chloroplast] + 0.00139477 prot_P61839 [chloroplast] + 0.00161446 prot_P62095 [chloroplast] + 0.00152104 prot_P62100 [chloroplast] + 0.00138054 prot_P62109 [chloroplast] + 0.00172321 prot_P62113 [chloroplast] => O2, oxygen [chloroplast] + 4 H+, proton [thylakoidLumen] + 2 Plastoquinol-9 [chloroplast]
   Genes: ATTanz_1_CG10360 and ATTanz_1_CG10540 and ATTanz_1_CG11040 and ATTanz_1_CG11450 and ATTanz_1_1G15490 and ATTanz_1_1G42390 and ATTanz_1_1G59910 and ATTanz_1_1G70640 and ATTanz_1_2G14190 and ATTanz_1_2G29960 and ATTanz_1_3G30260 and ATTanz_1_4G14150 and ATTanz_1_5G66040 and AtCg00070 and AtCg00080 and AtCg00220 and AtCg00270 and AtCg00300 and AtCg00550 and AtCg00560 and AtCg00570 and AtCg00580 and AtCg00690 and AtCg00700

707. photosystem II, EC 1.10.3.9
   2 H2O, water [chloroplast] + 4 H+, proton [chloroplast] + 4 Photon [chloroplast] + 2 Plastoquinone-9 [chloroplast] + 0.00847227 prot_G00024 [chloroplast] + 0.00585607 prot_G00137 [chloroplast] + 0.00852701 prot_G00232 [chloroplast] + 0.0043989 prot_G00284 [chloroplast] + 0.00411388 prot_G00503 [chloroplast] + 0.00354605 prot_G00579 [chloroplast] + 0.00334461 prot_G00816 [chloroplast] + 0.00747528 prot_G01199 [chloroplast] + 0.0106338 prot_G01365 [chloroplast] + 0.0106965 prot_G01588 [chloroplast] + 0.0170967 prot_G01601 [chloroplast] + 0.0266649 prot_G01698 [chloroplast] + 0.0033811 prot_G01722 [chloroplast] + 0.0144323 prot_P56761 [chloroplast] + 0.00342562 prot_P56779 [chloroplast] + 0.00150243 prot_P56781 [chloroplast] + 0.0025454 prot_P56782 [chloroplast] + 0.00239724 prot_P56790 [chloroplast] + 0.00163125 prot_P60129 [chloroplast] + 0.00139477 prot_P61839 [chloroplast] + 0.00161446 prot_P62095 [chloroplast] + 0.00152104 prot_P62100 [chloroplast] + 0.00138054 prot_P62109 [chloroplast] + 0.00172321 prot_P62113 [chloroplast] => O2, oxygen [chloroplast] + 4 H+, proton [thylakoidLumen] + 2 Plastoquinol-9 [chloroplast]
   Genes: ATTanz_1_CG10360 and ATTanz_1_CG10540 and ATTanz_1_CG11030 and ATTanz_1_CG11460 and ATTanz_1_1G15490 and ATTanz_1_1G42390 and ATTanz_1_1G59910 and ATTanz_1_1G70640 and ATTanz_1_2G14190 and ATTanz_1_2G29960 and ATTanz_1_3G30260 and ATTanz_1_4G14150 and ATTanz_1_5G66040 and AtCg00070 and AtCg00080 and AtCg00220 and AtCg00270 and AtCg00300 and AtCg00550 and AtCg00560 and AtCg00570 and AtCg00580 and AtCg00690 and AtCg00700

708. photosystem II, EC 1.10.3.9
   2 H2O, water [chloroplast] + 4 H+, proton [chloroplast] + 4 Photon [chloroplast] + 2 Plastoquinone-9 [chloroplast] + 0.00847227 prot_G00024 [chloroplast] + 0.00585607 prot_G00137 [chloroplast] + 0.00852701 prot_G00232 [chloroplast] + 0.0043989 prot_G00284 [chloroplast] + 0.00411388 prot_G00503 [chloroplast] + 0.00354605 prot_G00579 [chloroplast] + 0.00334461 prot_G00816 [chloroplast] + 0.00747528 prot_G01199 [chloroplast] + 0.0106338 prot_G01365 [chloroplast] + 0.0106965 prot_G01588 [chloroplast] + 0.0170967 prot_G01601 [chloroplast] + 0.0033811 prot_G01684 [chloroplast] + 0.014829 prot_G01779 [chloroplast] + 0.0144323 prot_P56761 [chloroplast] + 0.00342562 prot_P56779 [chloroplast] + 0.00150243 prot_P56781 [chloroplast] + 0.0025454 prot_P56782 [chloroplast] + 0.00239724 prot_P56790 [chloroplast] + 0.00163125 prot_P60129 [chloroplast] + 0.00139477 prot_P61839 [chloroplast] + 0.00161446 prot_P62095 [chloroplast] + 0.00152104 prot_P62100 [chloroplast] + 0.00138054 prot_P62109 [chloroplast] + 0.00172321 prot_P62113 [chloroplast] => O2, oxygen [chloroplast] + 4 H+, proton [thylakoidLumen] + 2 Plastoquinol-9 [chloroplast]
   Genes: ATTanz_1_CG10360 and ATTanz_1_CG10430 and ATTanz_1_CG11030 and ATTanz_1_CG11570 and ATTanz_1_1G15490 and ATTanz_1_1G42390 and ATTanz_1_1G59910 and ATTanz_1_1G70640 and ATTanz_1_2G14190 and ATTanz_1_2G29960 and ATTanz_1_3G30260 and ATTanz_1_4G14150 and ATTanz_1_5G66040 and AtCg00070 and AtCg00080 and AtCg00220 and AtCg00270 and AtCg00300 and AtCg00550 and AtCg00560 and AtCg00570 and AtCg00580 and AtCg00690 and AtCg00700

709. photosystem II, EC 1.10.3.9
   2 H2O, water [chloroplast] + 4 H+, proton [chloroplast] + 4 Photon [chloroplast] + 2 Plastoquinone-9 [chloroplast] + 0.00847227 prot_G00024 [chloroplast] + 0.00585607 prot_G00137 [chloroplast] + 0.00852701 prot_G00232 [chloroplast] + 0.0043989 prot_G00284 [chloroplast] + 0.00411388 prot_G00503 [chloroplast] + 0.00354605 prot_G00579 [chloroplast] + 0.00334461 prot_G00816 [chloroplast] + 0.00747528 prot_G01199 [chloroplast] + 0.0106338 prot_G01365 [chloroplast] + 0.0118793 prot_G01589 [chloroplast] + 0.0170967 prot_G01639 [chloroplast] + 0.0033811 prot_G01684 [chloroplast] + 0.0266649 prot_G01696 [chloroplast] + 0.0144323 prot_P56761 [chloroplast] + 0.00342562 prot_P56779 [chloroplast] + 0.00150243 prot_P56781 [chloroplast] + 0.0025454 prot_P56782 [chloroplast] + 0.00239724 prot_P56790 [chloroplast] + 0.00163125 prot_P60129 [chloroplast] + 0.00139477 prot_P61839 [chloroplast] + 0.00161446 prot_P62095 [chloroplast] + 0.00152104 prot_P62100 [chloroplast] + 0.00138054 prot_P62109 [chloroplast] + 0.00172321 prot_P62113 [chloroplast] => O2, oxygen [chloroplast] + 4 H+, proton [thylakoidLumen] + 2 Plastoquinol-9 [chloroplast]
   Genes: ATTanz_1_CG10300 and ATTanz_1_CG10590 and ATTanz_1_CG10930 and ATTanz_1_CG11570 and ATTanz_1_1G15490 and ATTanz_1_1G42390 and ATTanz_1_1G59910 and ATTanz_1_1G70640 and ATTanz_1_2G14190 and ATTanz_1_2G29960 and ATTanz_1_3G30260 and ATTanz_1_4G14150 and ATTanz_1_5G66040 and AtCg00070 and AtCg00080 and AtCg00220 and AtCg00270 and AtCg00300 and AtCg00550 and AtCg00560 and AtCg00570 and AtCg00580 and AtCg00690 and AtCg00700

710. photosystem II, EC 1.10.3.9
   2 H2O, water [chloroplast] + 4 H+, proton [chloroplast] + 4 Photon [chloroplast] + 2 Plastoquinone-9 [chloroplast] + 0.00847227 prot_G00024 [chloroplast] + 0.00585607 prot_G00137 [chloroplast] + 0.00852701 prot_G00232 [chloroplast] + 0.0043989 prot_G00284 [chloroplast] + 0.00411388 prot_G00503 [chloroplast] + 0.00354605 prot_G00579 [chloroplast] + 0.00334461 prot_G00816 [chloroplast] + 0.00747528 prot_G01199 [chloroplast] + 0.0106338 prot_G01365 [chloroplast] + 0.0033811 prot_G01664 [chloroplast] + 0.0266649 prot_G01696 [chloroplast] + 0.0118793 prot_G01706 [chloroplast] + 0.0167511 prot_G01767 [chloroplast] + 0.0144323 prot_P56761 [chloroplast] + 0.00342562 prot_P56779 [chloroplast] + 0.00150243 prot_P56781 [chloroplast] + 0.0025454 prot_P56782 [chloroplast] + 0.00239724 prot_P56790 [chloroplast] + 0.00163125 prot_P60129 [chloroplast] + 0.00139477 prot_P61839 [chloroplast] + 0.00161446 prot_P62095 [chloroplast] + 0.00152104 prot_P62100 [chloroplast] + 0.00138054 prot_P62109 [chloroplast] + 0.00172321 prot_P62113 [chloroplast] => O2, oxygen [chloroplast] + 4 H+, proton [thylakoidLumen] + 2 Plastoquinol-9 [chloroplast]
   Genes: ATTanz_1_CG10190 and ATTanz_1_CG10590 and ATTanz_1_CG11260 and ATTanz_1_CG11350 and ATTanz_1_1G15490 and ATTanz_1_1G42390 and ATTanz_1_1G59910 and ATTanz_1_1G70640 and ATTanz_1_2G14190 and ATTanz_1_2G29960 and ATTanz_1_3G30260 and ATTanz_1_4G14150 and ATTanz_1_5G66040 and AtCg00070 and AtCg00080 and AtCg00220 and AtCg00270 and AtCg00300 and AtCg00550 and AtCg00560 and AtCg00570 and AtCg00580 and AtCg00690 and AtCg00700

711. photosystem II, EC 1.10.3.9
   2 H2O, water [chloroplast] + 4 H+, proton [chloroplast] + 4 Photon [chloroplast] + 2 Plastoquinone-9 [chloroplast] + 0.00847227 prot_G00024 [chloroplast] + 0.00585607 prot_G00137 [chloroplast] + 0.00852701 prot_G00232 [chloroplast] + 0.0043989 prot_G00284 [chloroplast] + 0.00411388 prot_G00503 [chloroplast] + 0.00354605 prot_G00579 [chloroplast] + 0.00334461 prot_G00816 [chloroplast] + 0.00747528 prot_G01199 [chloroplast] + 0.0106338 prot_G01365 [chloroplast] + 0.0170967 prot_G01673 [chloroplast] + 0.0266649 prot_G01696 [chloroplast] + 0.0118793 prot_G01706 [chloroplast] + 0.0033811 prot_G01765 [chloroplast] + 0.0144323 prot_P56761 [chloroplast] + 0.00342562 prot_P56779 [chloroplast] + 0.00150243 prot_P56781 [chloroplast] + 0.0025454 prot_P56782 [chloroplast] + 0.00239724 prot_P56790 [chloroplast] + 0.00163125 prot_P60129 [chloroplast] + 0.00139477 prot_P61839 [chloroplast] + 0.00161446 prot_P62095 [chloroplast] + 0.00152104 prot_P62100 [chloroplast] + 0.00138054 prot_P62109 [chloroplast] + 0.00172321 prot_P62113 [chloroplast] => O2, oxygen [chloroplast] + 4 H+, proton [thylakoidLumen] + 2 Plastoquinol-9 [chloroplast]
   Genes: ATTanz_1_CG10190 and ATTanz_1_CG10590 and ATTanz_1_CG11250 and ATTanz_1_CG11360 and ATTanz_1_1G15490 and ATTanz_1_1G42390 and ATTanz_1_1G59910 and ATTanz_1_1G70640 and ATTanz_1_2G14190 and ATTanz_1_2G29960 and ATTanz_1_3G30260 and ATTanz_1_4G14150 and ATTanz_1_5G66040 and AtCg00070 and AtCg00080 and AtCg00220 and AtCg00270 and AtCg00300 and AtCg00550 and AtCg00560 and AtCg00570 and AtCg00580 and AtCg00690 and AtCg00700

712. photosystem II, EC 1.10.3.9
   2 H2O, water [chloroplast] + 4 H+, proton [chloroplast] + 4 Photon [chloroplast] + 2 Plastoquinone-9 [chloroplast] + 0.00847227 prot_G00024 [chloroplast] + 0.00585607 prot_G00137 [chloroplast] + 0.00852701 prot_G00232 [chloroplast] + 0.0043989 prot_G00284 [chloroplast] + 0.00411388 prot_G00503 [chloroplast] + 0.00354605 prot_G00579 [chloroplast] + 0.00334461 prot_G00816 [chloroplast] + 0.00721216 prot_G01079 [chloroplast] + 0.0106338 prot_G01365 [chloroplast] + 0.0162694 prot_G01576 [chloroplast] + 0.0033811 prot_G01722 [chloroplast] + 0.0118793 prot_G01761 [chloroplast] + 0.014829 prot_G01779 [chloroplast] + 0.0144323 prot_P56761 [chloroplast] + 0.00342562 prot_P56779 [chloroplast] + 0.00150243 prot_P56781 [chloroplast] + 0.0025454 prot_P56782 [chloroplast] + 0.00239724 prot_P56790 [chloroplast] + 0.00163125 prot_P60129 [chloroplast] + 0.00139477 prot_P61839 [chloroplast] + 0.00161446 prot_P62095 [chloroplast] + 0.00152104 prot_P62100 [chloroplast] + 0.00138054 prot_P62109 [chloroplast] + 0.00172321 prot_P62113 [chloroplast] => O2, oxygen [chloroplast] + 4 H+, proton [thylakoidLumen] + 2 Plastoquinol-9 [chloroplast]
   Genes: ATTanz_1_CG10430 and ATTanz_1_CG10730 and ATTanz_1_CG11460 and ATTanz_1_CG12230 and ATTanz_1_1G15490 and ATTanz_1_1G42390 and ATTanz_1_1G59910 and ATTanz_1_1G70640 and ATTanz_1_2G14190 and ATTanz_1_2G29960 and ATTanz_1_3G30260 and ATTanz_1_4G28350 and ATTanz_1_5G66040 and AtCg00070 and AtCg00080 and AtCg00220 and AtCg00270 and AtCg00300 and AtCg00550 and AtCg00560 and AtCg00570 and AtCg00580 and AtCg00690 and AtCg00700

713. photosystem II, EC 1.10.3.9
   2 H2O, water [chloroplast] + 4 H+, proton [chloroplast] + 4 Photon [chloroplast] + 2 Plastoquinone-9 [chloroplast] + 0.00847227 prot_G00024 [chloroplast] + 0.00585607 prot_G00137 [chloroplast] + 0.00852701 prot_G00232 [chloroplast] + 0.0043989 prot_G00284 [chloroplast] + 0.00411388 prot_G00503 [chloroplast] + 0.00354605 prot_G00579 [chloroplast] + 0.00334461 prot_G00816 [chloroplast] + 0.00747528 prot_G01199 [chloroplast] + 0.0106338 prot_G01365 [chloroplast] + 0.0266649 prot_G01696 [chloroplast] + 0.0118793 prot_G01706 [chloroplast] + 0.0170967 prot_G01731 [chloroplast] + 0.0033811 prot_G01740 [chloroplast] + 0.0144323 prot_P56761 [chloroplast] + 0.00342562 prot_P56779 [chloroplast] + 0.00150243 prot_P56781 [chloroplast] + 0.0025454 prot_P56782 [chloroplast] + 0.00239724 prot_P56790 [chloroplast] + 0.00163125 prot_P60129 [chloroplast] + 0.00139477 prot_P61839 [chloroplast] + 0.00161446 prot_P62095 [chloroplast] + 0.00152104 prot_P62100 [chloroplast] + 0.00138054 prot_P62109 [chloroplast] + 0.00172321 prot_P62113 [chloroplast] => O2, oxygen [chloroplast] + 4 H+, proton [thylakoidLumen] + 2 Plastoquinol-9 [chloroplast]
   Genes: ATTanz_1_CG10190 and ATTanz_1_CG10590 and ATTanz_1_CG11160 and ATTanz_1_CG11450 and ATTanz_1_1G15490 and ATTanz_1_1G42390 and ATTanz_1_1G59910 and ATTanz_1_1G70640 and ATTanz_1_2G14190 and ATTanz_1_2G29960 and ATTanz_1_3G30260 and ATTanz_1_4G14150 and ATTanz_1_5G66040 and AtCg00070 and AtCg00080 and AtCg00220 and AtCg00270 and AtCg00300 and AtCg00550 and AtCg00560 and AtCg00570 and AtCg00580 and AtCg00690 and AtCg00700

714. photosystem II, EC 1.10.3.9
   2 H2O, water [chloroplast] + 4 H+, proton [chloroplast] + 4 Photon [chloroplast] + 2 Plastoquinone-9 [chloroplast] + 0.00847227 prot_G00024 [chloroplast] + 0.00585607 prot_G00137 [chloroplast] + 0.00852701 prot_G00232 [chloroplast] + 0.0043989 prot_G00284 [chloroplast] + 0.00411388 prot_G00503 [chloroplast] + 0.00354605 prot_G00579 [chloroplast] + 0.00334461 prot_G00816 [chloroplast] + 0.00747528 prot_G01199 [chloroplast] + 0.0106338 prot_G01365 [chloroplast] + 0.0266649 prot_G01696 [chloroplast] + 0.0118793 prot_G01706 [chloroplast] + 0.0170967 prot_G01717 [chloroplast] + 0.0033811 prot_G01722 [chloroplast] + 0.0144323 prot_P56761 [chloroplast] + 0.00342562 prot_P56779 [chloroplast] + 0.00150243 prot_P56781 [chloroplast] + 0.0025454 prot_P56782 [chloroplast] + 0.00239724 prot_P56790 [chloroplast] + 0.00163125 prot_P60129 [chloroplast] + 0.00139477 prot_P61839 [chloroplast] + 0.00161446 prot_P62095 [chloroplast] + 0.00152104 prot_P62100 [chloroplast] + 0.00138054 prot_P62109 [chloroplast] + 0.00172321 prot_P62113 [chloroplast] => O2, oxygen [chloroplast] + 4 H+, proton [thylakoidLumen] + 2 Plastoquinol-9 [chloroplast]
   Genes: ATTanz_1_CG10190 and ATTanz_1_CG10590 and ATTanz_1_CG11150 and ATTanz_1_CG11460 and ATTanz_1_1G15490 and ATTanz_1_1G42390 and ATTanz_1_1G59910 and ATTanz_1_1G70640 and ATTanz_1_2G14190 and ATTanz_1_2G29960 and ATTanz_1_3G30260 and ATTanz_1_4G14150 and ATTanz_1_5G66040 and AtCg00070 and AtCg00080 and AtCg00220 and AtCg00270 and AtCg00300 and AtCg00550 and AtCg00560 and AtCg00570 and AtCg00580 and AtCg00690 and AtCg00700

715. photosystem II, EC 1.10.3.9
   2 H2O, water [chloroplast] + 4 H+, proton [chloroplast] + 4 Photon [chloroplast] + 2 Plastoquinone-9 [chloroplast] + 0.00847227 prot_G00024 [chloroplast] + 0.00585607 prot_G00137 [chloroplast] + 0.00852701 prot_G00232 [chloroplast] + 0.0043989 prot_G00284 [chloroplast] + 0.00411388 prot_G00503 [chloroplast] + 0.00354605 prot_G00579 [chloroplast] + 0.00334461 prot_G00816 [chloroplast] + 0.00747528 prot_G01199 [chloroplast] + 0.0106338 prot_G01365 [chloroplast] + 0.0266649 prot_G01698 [chloroplast] + 0.0118793 prot_G01726 [chloroplast] + 0.0170967 prot_G01731 [chloroplast] + 0.0033811 prot_G01765 [chloroplast] + 0.0144323 prot_P56761 [chloroplast] + 0.00342562 prot_P56779 [chloroplast] + 0.00150243 prot_P56781 [chloroplast] + 0.0025454 prot_P56782 [chloroplast] + 0.00239724 prot_P56790 [chloroplast] + 0.00163125 prot_P60129 [chloroplast] + 0.00139477 prot_P61839 [chloroplast] + 0.00161446 prot_P62095 [chloroplast] + 0.00152104 prot_P62100 [chloroplast] + 0.00138054 prot_P62109 [chloroplast] + 0.00172321 prot_P62113 [chloroplast] => O2, oxygen [chloroplast] + 4 H+, proton [thylakoidLumen] + 2 Plastoquinol-9 [chloroplast]
   Genes: ATTanz_1_CG10040 and ATTanz_1_CG10540 and ATTanz_1_CG11360 and ATTanz_1_CG11450 and ATTanz_1_1G15490 and ATTanz_1_1G42390 and ATTanz_1_1G59910 and ATTanz_1_1G70640 and ATTanz_1_2G14190 and ATTanz_1_2G29960 and ATTanz_1_3G30260 and ATTanz_1_4G14150 and ATTanz_1_5G66040 and AtCg00070 and AtCg00080 and AtCg00220 and AtCg00270 and AtCg00300 and AtCg00550 and AtCg00560 and AtCg00570 and AtCg00580 and AtCg00690 and AtCg00700

716. photosystem II, EC 1.10.3.9
   2 H2O, water [chloroplast] + 4 H+, proton [chloroplast] + 4 Photon [chloroplast] + 2 Plastoquinone-9 [chloroplast] + 0.00847227 prot_G00024 [chloroplast] + 0.00585607 prot_G00137 [chloroplast] + 0.00852701 prot_G00232 [chloroplast] + 0.0043989 prot_G00284 [chloroplast] + 0.00411388 prot_G00503 [chloroplast] + 0.00354605 prot_G00579 [chloroplast] + 0.00334461 prot_G00816 [chloroplast] + 0.00747528 prot_G01199 [chloroplast] + 0.0106338 prot_G01365 [chloroplast] + 0.0266649 prot_G01698 [chloroplast] + 0.0033811 prot_G01722 [chloroplast] + 0.0118793 prot_G01726 [chloroplast] + 0.0167511 prot_G01767 [chloroplast] + 0.0144323 prot_P56761 [chloroplast] + 0.00342562 prot_P56779 [chloroplast] + 0.00150243 prot_P56781 [chloroplast] + 0.0025454 prot_P56782 [chloroplast] + 0.00239724 prot_P56790 [chloroplast] + 0.00163125 prot_P60129 [chloroplast] + 0.00139477 prot_P61839 [chloroplast] + 0.00161446 prot_P62095 [chloroplast] + 0.00152104 prot_P62100 [chloroplast] + 0.00138054 prot_P62109 [chloroplast] + 0.00172321 prot_P62113 [chloroplast] => O2, oxygen [chloroplast] + 4 H+, proton [thylakoidLumen] + 2 Plastoquinol-9 [chloroplast]
   Genes: ATTanz_1_CG10040 and ATTanz_1_CG10540 and ATTanz_1_CG11350 and ATTanz_1_CG11460 and ATTanz_1_1G15490 and ATTanz_1_1G42390 and ATTanz_1_1G59910 and ATTanz_1_1G70640 and ATTanz_1_2G14190 and ATTanz_1_2G29960 and ATTanz_1_3G30260 and ATTanz_1_4G14150 and ATTanz_1_5G66040 and AtCg00070 and AtCg00080 and AtCg00220 and AtCg00270 and AtCg00300 and AtCg00550 and AtCg00560 and AtCg00570 and AtCg00580 and AtCg00690 and AtCg00700

717. photosystem II, EC 1.10.3.9
   2 H2O, water [chloroplast] + 4 H+, proton [chloroplast] + 4 Photon [chloroplast] + 2 Plastoquinone-9 [chloroplast] + 0.00847227 prot_G00024 [chloroplast] + 0.00585607 prot_G00137 [chloroplast] + 0.00852701 prot_G00232 [chloroplast] + 0.0043989 prot_G00284 [chloroplast] + 0.00411388 prot_G00503 [chloroplast] + 0.00354605 prot_G00579 [chloroplast] + 0.00334461 prot_G00816 [chloroplast] + 0.00747528 prot_G01199 [chloroplast] + 0.0106338 prot_G01365 [chloroplast] + 0.0033811 prot_G01684 [chloroplast] + 0.0118793 prot_G01726 [chloroplast] + 0.0167511 prot_G01767 [chloroplast] + 0.014829 prot_G01779 [chloroplast] + 0.0144323 prot_P56761 [chloroplast] + 0.00342562 prot_P56779 [chloroplast] + 0.00150243 prot_P56781 [chloroplast] + 0.0025454 prot_P56782 [chloroplast] + 0.00239724 prot_P56790 [chloroplast] + 0.00163125 prot_P60129 [chloroplast] + 0.00139477 prot_P61839 [chloroplast] + 0.00161446 prot_P62095 [chloroplast] + 0.00152104 prot_P62100 [chloroplast] + 0.00138054 prot_P62109 [chloroplast] + 0.00172321 prot_P62113 [chloroplast] => O2, oxygen [chloroplast] + 4 H+, proton [thylakoidLumen] + 2 Plastoquinol-9 [chloroplast]
   Genes: ATTanz_1_CG10040 and ATTanz_1_CG10430 and ATTanz_1_CG11350 and ATTanz_1_CG11570 and ATTanz_1_1G15490 and ATTanz_1_1G42390 and ATTanz_1_1G59910 and ATTanz_1_1G70640 and ATTanz_1_2G14190 and ATTanz_1_2G29960 and ATTanz_1_3G30260 and ATTanz_1_4G14150 and ATTanz_1_5G66040 and AtCg00070 and AtCg00080 and AtCg00220 and AtCg00270 and AtCg00300 and AtCg00550 and AtCg00560 and AtCg00570 and AtCg00580 and AtCg00690 and AtCg00700

718. photosystem II, EC 1.10.3.9
   2 H2O, water [chloroplast] + 4 H+, proton [chloroplast] + 4 Photon [chloroplast] + 2 Plastoquinone-9 [chloroplast] + 0.00847227 prot_G00024 [chloroplast] + 0.00585607 prot_G00137 [chloroplast] + 0.00852701 prot_G00232 [chloroplast] + 0.0043989 prot_G00284 [chloroplast] + 0.00411388 prot_G00503 [chloroplast] + 0.00354605 prot_G00579 [chloroplast] + 0.00334461 prot_G00816 [chloroplast] + 0.00747528 prot_G01199 [chloroplast] + 0.0106338 prot_G01365 [chloroplast] + 0.0118793 prot_G01589 [chloroplast] + 0.0033811 prot_G01636 [chloroplast] + 0.0266649 prot_G01696 [chloroplast] + 0.0170967 prot_G01731 [chloroplast] + 0.0144323 prot_P56761 [chloroplast] + 0.00342562 prot_P56779 [chloroplast] + 0.00150243 prot_P56781 [chloroplast] + 0.0025454 prot_P56782 [chloroplast] + 0.00239724 prot_P56790 [chloroplast] + 0.00163125 prot_P60129 [chloroplast] + 0.00139477 prot_P61839 [chloroplast] + 0.00161446 prot_P62095 [chloroplast] + 0.00152104 prot_P62100 [chloroplast] + 0.00138054 prot_P62109 [chloroplast] + 0.00172321 prot_P62113 [chloroplast] => O2, oxygen [chloroplast] + 4 H+, proton [thylakoidLumen] + 2 Plastoquinol-9 [chloroplast]
   Genes: ATTanz_1_CG10300 and ATTanz_1_CG10590 and ATTanz_1_CG11040 and ATTanz_1_CG11450 and ATTanz_1_1G15490 and ATTanz_1_1G42390 and ATTanz_1_1G59910 and ATTanz_1_1G70640 and ATTanz_1_2G14190 and ATTanz_1_2G29960 and ATTanz_1_3G30260 and ATTanz_1_4G14150 and ATTanz_1_5G66040 and AtCg00070 and AtCg00080 and AtCg00220 and AtCg00270 and AtCg00300 and AtCg00550 and AtCg00560 and AtCg00570 and AtCg00580 and AtCg00690 and AtCg00700

719. photosystem II, EC 1.10.3.9
   2 H2O, water [chloroplast] + 4 H+, proton [chloroplast] + 4 Photon [chloroplast] + 2 Plastoquinone-9 [chloroplast] + 0.00847227 prot_G00024 [chloroplast] + 0.00585607 prot_G00137 [chloroplast] + 0.00852701 prot_G00232 [chloroplast] + 0.0043989 prot_G00284 [chloroplast] + 0.00411388 prot_G00503 [chloroplast] + 0.00354605 prot_G00579 [chloroplast] + 0.00334461 prot_G00816 [chloroplast] + 0.00747528 prot_G01199 [chloroplast] + 0.0106338 prot_G01365 [chloroplast] + 0.0118793 prot_G01589 [chloroplast] + 0.0170967 prot_G01601 [chloroplast] + 0.0266649 prot_G01696 [chloroplast] + 0.0033811 prot_G01722 [chloroplast] + 0.0144323 prot_P56761 [chloroplast] + 0.00342562 prot_P56779 [chloroplast] + 0.00150243 prot_P56781 [chloroplast] + 0.0025454 prot_P56782 [chloroplast] + 0.00239724 prot_P56790 [chloroplast] + 0.00163125 prot_P60129 [chloroplast] + 0.00139477 prot_P61839 [chloroplast] + 0.00161446 prot_P62095 [chloroplast] + 0.00152104 prot_P62100 [chloroplast] + 0.00138054 prot_P62109 [chloroplast] + 0.00172321 prot_P62113 [chloroplast] => O2, oxygen [chloroplast] + 4 H+, proton [thylakoidLumen] + 2 Plastoquinol-9 [chloroplast]
   Genes: ATTanz_1_CG10300 and ATTanz_1_CG10590 and ATTanz_1_CG11030 and ATTanz_1_CG11460 and ATTanz_1_1G15490 and ATTanz_1_1G42390 and ATTanz_1_1G59910 and ATTanz_1_1G70640 and ATTanz_1_2G14190 and ATTanz_1_2G29960 and ATTanz_1_3G30260 and ATTanz_1_4G14150 and ATTanz_1_5G66040 and AtCg00070 and AtCg00080 and AtCg00220 and AtCg00270 and AtCg00300 and AtCg00550 and AtCg00560 and AtCg00570 and AtCg00580 and AtCg00690 and AtCg00700

720. photosystem II, EC 1.10.3.9
   2 H2O, water [chloroplast] + 4 H+, proton [chloroplast] + 4 Photon [chloroplast] + 2 Plastoquinone-9 [chloroplast] + 0.00847227 prot_G00024 [chloroplast] + 0.00585607 prot_G00137 [chloroplast] + 0.00852701 prot_G00232 [chloroplast] + 0.0043989 prot_G00284 [chloroplast] + 0.00411388 prot_G00503 [chloroplast] + 0.00354605 prot_G00579 [chloroplast] + 0.00334461 prot_G00816 [chloroplast] + 0.00747528 prot_G01199 [chloroplast] + 0.0106338 prot_G01365 [chloroplast] + 0.0170967 prot_G01601 [chloroplast] + 0.0033811 prot_G01684 [chloroplast] + 0.0266649 prot_G01696 [chloroplast] + 0.0118793 prot_G01706 [chloroplast] + 0.0144323 prot_P56761 [chloroplast] + 0.00342562 prot_P56779 [chloroplast] + 0.00150243 prot_P56781 [chloroplast] + 0.0025454 prot_P56782 [chloroplast] + 0.00239724 prot_P56790 [chloroplast] + 0.00163125 prot_P60129 [chloroplast] + 0.00139477 prot_P61839 [chloroplast] + 0.00161446 prot_P62095 [chloroplast] + 0.00152104 prot_P62100 [chloroplast] + 0.00138054 prot_P62109 [chloroplast] + 0.00172321 prot_P62113 [chloroplast] => O2, oxygen [chloroplast] + 4 H+, proton [thylakoidLumen] + 2 Plastoquinol-9 [chloroplast]
   Genes: ATTanz_1_CG10190 and ATTanz_1_CG10590 and ATTanz_1_CG11030 and ATTanz_1_CG11570 and ATTanz_1_1G15490 and ATTanz_1_1G42390 and ATTanz_1_1G59910 and ATTanz_1_1G70640 and ATTanz_1_2G14190 and ATTanz_1_2G29960 and ATTanz_1_3G30260 and ATTanz_1_4G14150 and ATTanz_1_5G66040 and AtCg00070 and AtCg00080 and AtCg00220 and AtCg00270 and AtCg00300 and AtCg00550 and AtCg00560 and AtCg00570 and AtCg00580 and AtCg00690 and AtCg00700

721. photosystem II, EC 1.10.3.9
   2 H2O, water [chloroplast] + 4 H+, proton [chloroplast] + 4 Photon [chloroplast] + 2 Plastoquinone-9 [chloroplast] + 0.00847227 prot_G00024 [chloroplast] + 0.00585607 prot_G00137 [chloroplast] + 0.00852701 prot_G00232 [chloroplast] + 0.0043989 prot_G00284 [chloroplast] + 0.00411388 prot_G00503 [chloroplast] + 0.00354605 prot_G00579 [chloroplast] + 0.00334461 prot_G00816 [chloroplast] + 0.00747528 prot_G01199 [chloroplast] + 0.0106338 prot_G01365 [chloroplast] + 0.0033811 prot_G01722 [chloroplast] + 0.0118793 prot_G01726 [chloroplast] + 0.0170967 prot_G01731 [chloroplast] + 0.014829 prot_G01779 [chloroplast] + 0.0144323 prot_P56761 [chloroplast] + 0.00342562 prot_P56779 [chloroplast] + 0.00150243 prot_P56781 [chloroplast] + 0.0025454 prot_P56782 [chloroplast] + 0.00239724 prot_P56790 [chloroplast] + 0.00163125 prot_P60129 [chloroplast] + 0.00139477 prot_P61839 [chloroplast] + 0.00161446 prot_P62095 [chloroplast] + 0.00152104 prot_P62100 [chloroplast] + 0.00138054 prot_P62109 [chloroplast] + 0.00172321 prot_P62113 [chloroplast] => O2, oxygen [chloroplast] + 4 H+, proton [thylakoidLumen] + 2 Plastoquinol-9 [chloroplast]
   Genes: ATTanz_1_CG10040 and ATTanz_1_CG10430 and ATTanz_1_CG11450 and ATTanz_1_CG11460 and ATTanz_1_1G15490 and ATTanz_1_1G42390 and ATTanz_1_1G59910 and ATTanz_1_1G70640 and ATTanz_1_2G14190 and ATTanz_1_2G29960 and ATTanz_1_3G30260 and ATTanz_1_4G14150 and ATTanz_1_5G66040 and AtCg00070 and AtCg00080 and AtCg00220 and AtCg00270 and AtCg00300 and AtCg00550 and AtCg00560 and AtCg00570 and AtCg00580 and AtCg00690 and AtCg00700

722. photosystem II, EC 1.10.3.9
   2 H2O, water [chloroplast] + 4 H+, proton [chloroplast] + 4 Photon [chloroplast] + 2 Plastoquinone-9 [chloroplast] + 0.00847227 prot_G00024 [chloroplast] + 0.00585607 prot_G00137 [chloroplast] + 0.00852701 prot_G00232 [chloroplast] + 0.0043989 prot_G00284 [chloroplast] + 0.00411388 prot_G00503 [chloroplast] + 0.00354605 prot_G00579 [chloroplast] + 0.00334461 prot_G00816 [chloroplast] + 0.00747528 prot_G01199 [chloroplast] + 0.0106338 prot_G01365 [chloroplast] + 0.0106965 prot_G01588 [chloroplast] + 0.0266649 prot_G01619 [chloroplast] + 0.0033811 prot_G01664 [chloroplast] + 0.0170967 prot_G01673 [chloroplast] + 0.0144323 prot_P56761 [chloroplast] + 0.00342562 prot_P56779 [chloroplast] + 0.00150243 prot_P56781 [chloroplast] + 0.0025454 prot_P56782 [chloroplast] + 0.00239724 prot_P56790 [chloroplast] + 0.00163125 prot_P60129 [chloroplast] + 0.00139477 prot_P61839 [chloroplast] + 0.00161446 prot_P62095 [chloroplast] + 0.00152104 prot_P62100 [chloroplast] + 0.00138054 prot_P62109 [chloroplast] + 0.00172321 prot_P62113 [chloroplast] => O2, oxygen [chloroplast] + 4 H+, proton [thylakoidLumen] + 2 Plastoquinol-9 [chloroplast]
   Genes: ATTanz_1_CG10360 and ATTanz_1_CG10500 and ATTanz_1_CG11250 and ATTanz_1_CG11260 and ATTanz_1_1G15490 and ATTanz_1_1G42390 and ATTanz_1_1G59910 and ATTanz_1_1G70640 and ATTanz_1_2G14190 and ATTanz_1_2G29960 and ATTanz_1_3G30260 and ATTanz_1_4G14150 and ATTanz_1_5G66040 and AtCg00070 and AtCg00080 and AtCg00220 and AtCg00270 and AtCg00300 and AtCg00550 and AtCg00560 and AtCg00570 and AtCg00580 and AtCg00690 and AtCg00700

723. photosystem II, EC 1.10.3.9
   2 H2O, water [chloroplast] + 4 H+, proton [chloroplast] + 4 Photon [chloroplast] + 2 Plastoquinone-9 [chloroplast] + 0.00847227 prot_G00024 [chloroplast] + 0.00585607 prot_G00137 [chloroplast] + 0.00852701 prot_G00232 [chloroplast] + 0.0043989 prot_G00284 [chloroplast] + 0.00411388 prot_G00503 [chloroplast] + 0.00354605 prot_G00579 [chloroplast] + 0.00334461 prot_G00816 [chloroplast] + 0.00721216 prot_G01079 [chloroplast] + 0.0106338 prot_G01365 [chloroplast] + 0.0170967 prot_G01601 [chloroplast] + 0.0033811 prot_G01636 [chloroplast] + 0.0266649 prot_G01698 [chloroplast] + 0.0118793 prot_G01761 [chloroplast] + 0.0144323 prot_P56761 [chloroplast] + 0.00342562 prot_P56779 [chloroplast] + 0.00150243 prot_P56781 [chloroplast] + 0.0025454 prot_P56782 [chloroplast] + 0.00239724 prot_P56790 [chloroplast] + 0.00163125 prot_P60129 [chloroplast] + 0.00139477 prot_P61839 [chloroplast] + 0.00161446 prot_P62095 [chloroplast] + 0.00152104 prot_P62100 [chloroplast] + 0.00138054 prot_P62109 [chloroplast] + 0.00172321 prot_P62113 [chloroplast] => O2, oxygen [chloroplast] + 4 H+, proton [thylakoidLumen] + 2 Plastoquinol-9 [chloroplast]
   Genes: ATTanz_1_CG10540 and ATTanz_1_CG11030 and ATTanz_1_CG11040 and ATTanz_1_CG12230 and ATTanz_1_1G15490 and ATTanz_1_1G42390 and ATTanz_1_1G59910 and ATTanz_1_1G70640 and ATTanz_1_2G14190 and ATTanz_1_2G29960 and ATTanz_1_3G30260 and ATTanz_1_4G28350 and ATTanz_1_5G66040 and AtCg00070 and AtCg00080 and AtCg00220 and AtCg00270 and AtCg00300 and AtCg00550 and AtCg00560 and AtCg00570 and AtCg00580 and AtCg00690 and AtCg00700

724. photosystem II, EC 1.10.3.9
   2 H2O, water [chloroplast] + 4 H+, proton [chloroplast] + 4 Photon [chloroplast] + 2 Plastoquinone-9 [chloroplast] + 0.00847227 prot_G00024 [chloroplast] + 0.00585607 prot_G00137 [chloroplast] + 0.00852701 prot_G00232 [chloroplast] + 0.0043989 prot_G00284 [chloroplast] + 0.00411388 prot_G00503 [chloroplast] + 0.00354605 prot_G00579 [chloroplast] + 0.00334461 prot_G00816 [chloroplast] + 0.00747528 prot_G01199 [chloroplast] + 0.0106338 prot_G01365 [chloroplast] + 0.0106965 prot_G01588 [chloroplast] + 0.0266649 prot_G01619 [chloroplast] + 0.0033811 prot_G01740 [chloroplast] + 0.0167511 prot_G01767 [chloroplast] + 0.0144323 prot_P56761 [chloroplast] + 0.00342562 prot_P56779 [chloroplast] + 0.00150243 prot_P56781 [chloroplast] + 0.0025454 prot_P56782 [chloroplast] + 0.00239724 prot_P56790 [chloroplast] + 0.00163125 prot_P60129 [chloroplast] + 0.00139477 prot_P61839 [chloroplast] + 0.00161446 prot_P62095 [chloroplast] + 0.00152104 prot_P62100 [chloroplast] + 0.00138054 prot_P62109 [chloroplast] + 0.00172321 prot_P62113 [chloroplast] => O2, oxygen [chloroplast] + 4 H+, proton [thylakoidLumen] + 2 Plastoquinol-9 [chloroplast]
   Genes: ATTanz_1_CG10360 and ATTanz_1_CG10500 and ATTanz_1_CG11160 and ATTanz_1_CG11350 and ATTanz_1_1G15490 and ATTanz_1_1G42390 and ATTanz_1_1G59910 and ATTanz_1_1G70640 and ATTanz_1_2G14190 and ATTanz_1_2G29960 and ATTanz_1_3G30260 and ATTanz_1_4G14150 and ATTanz_1_5G66040 and AtCg00070 and AtCg00080 and AtCg00220 and AtCg00270 and AtCg00300 and AtCg00550 and AtCg00560 and AtCg00570 and AtCg00580 and AtCg00690 and AtCg00700